Starch and sucrose metabolism - Chryseobacterium sp. PMSZPI
KEGG pathway chrr00500
Organism: Chryseobacterium sp. PMSZPI (Prokaryotes > Bacteria > Bacteroidota > Chryseobacterium)
Derived from the reference map by orthology, which does not show that the pathway is active here.
Only part of this genome's gene assignments is listed here.
Class: Metabolism > Carbohydrate metabolism

## Reactions
D-Glucose 1-phosphate => ADP-glucose. ATP + D-Glucose 1-phosphate <=> Diphosphate + ADP-glucose (R00948, EC 2.7.7.27). Catalysed by glucose-1-phosphate adenylyltransferase: ACL0VS_00370.
Starch => D-Glucose 1-phosphate. Starch + Orthophosphate <=> Amylose + D-Glucose 1-phosphate (R02111, EC 2.4.1.1). Catalysed by glycogen phosphorylase: glgP (ACL0VS_13590).
D-Glucose => D-Glucose 6-phosphate. ATP + D-Glucose <=> ADP + D-Glucose 6-phosphate (R00299, EC 2.7.1.2). Catalysed by glucokinase: ACL0VS_15475.
D-Glucose 6-phosphate <=> D-Fructose 6-phosphate (R00771, EC 5.3.1.9). Catalysed by glucose-6-phosphate isomerase: pgi (ACL0VS_07915).

## Modules complete in this genome
Glycogen biosynthesis, glucose-1P => glycogen/starch (M00854)
